One subsystem of filtered-Reactions.tbl (DriesClose/Validation-PaRMMoSaHN), a genome-scale metabolic model of an organism or community that the file does not name: 9 reactions and 4 genes.

1. ATP:nicotinamide-nucleotide adenylyltransferase, EC 2.7.7.18
   ATP + Nicotinamide ribonucleotide <-> NAD + PPi  (cytosol)

2. L-Aspartic acid:oxygen oxidoreductase (deaminating), EC 1.4.3.16
   H2O + O2 + L-Aspartate -> H2O2 + NH3 + Oxaloacetate  (cytosol)
   Genes: BPNJPA_15105 or BPNJPA_15110

3. L-aspartate:oxygen oxidoreductase, EC 1.4.3.16
   O2 + L-Aspartate -> H+ + H2O2 + Iminoaspartate  (cytosol)
   Genes: BPNJPA_15105 or BPNJPA_15110

4. glycerone phosphate:iminosuccinate alkyltransferase (cyclizing), EC 2.5.1.72
   Iminoaspartate + Glycerone-phosphate -> 2 H2O + Phosphate + Quinolinate  (cytosol)
   Genes: BPNJPA_15115

5. Nicotinate-nucleotide:pyrophosphate phosphoribosyltransferase (carboxylating), EC 2.4.2.19
   H+ + PRPP + Quinolinate -> CO2 + PPi + Nicotinate ribonucleotide  (cytosol)
   Genes: BPNJPA_15105 or BPNJPA_15110

6. ATP:nicotinamide-nucleotide adenylyltransferase, EC 2.7.7.18
   ATP + Nicotinate ribonucleotide <-> PPi + Deamido-NAD  (cytosol)

7. deamido-NAD+:ammonia ligase (AMP-forming), EC 6.3.5.1
   NH3 + ATP + Deamido-NAD -> 2 H+ + NAD + AMP + PPi  (cytosol)
   Genes: BPNJPA_10820

8. Deamido-NAD+:L-glutamine amido-ligase (AMP-forming), EC 6.3.5.1
   H2O + ATP + L-Glutamine + Deamido-NAD -> 2 H+ + NAD + L-Glutamate + AMP + PPi  (cytosol)
   Genes: BPNJPA_10820

9. L-aspartate : fumarate oxidoreductase (deaminating), EC 1.4.3.16
   L-Aspartate + Fumarate -> H+ + Iminoaspartate + Succinate  (cytosol)
   Genes: BPNJPA_15105 or BPNJPA_15110

Genes: BPNJPA_10820, BPNJPA_15105, BPNJPA_15110, BPNJPA_15115

Subsystem: NAD de novo biosynthesis I (from aspartate)